reannotated_base_v3 (JBEI/OMG): Chlorocyclohexane and chlorobenzene degradation
Organism: an organism or community that the file does not name
4 reactions and 13 genes.
The model file names no subsystems; reactions are grouped by the subsystem or pathway that their identifiers have in BiGG, VMH, KEGG or MetaCyc, so a group may be only a fragment of its pathway.

1. 4-Carboxymethylenebut-2-en-4-olide lactonohydrolase, EC 3.1.1.45
   H2O + 4-Carboxymethylenebut-2-en-4-olide <-> Maleylacetate  (cytosol)

2. 2,4-dichlorophenoxyacetate alpha-ketoglutarate dioxygenase, EC 1.14.11.-
   O2 + 2-Oxoglutarate + 2,4-D <-> CO2 + Succinate + Glyoxalate + 2,4-Dichlorophenol  (cytosol)

3. 2,4-dichlorophenol,NADPH:oxygen oxidoreductase(6-hydroxylating), EC 1.14.13.20
   NADPH + O2 + H+ + 2,4-Dichlorophenol <-> H2O + NADP + 3,5-Dichlorocatechol  (cytosol)
   Genes: Pd630_LPD0908804 or Pd630_LPD0904355 or Pd630_LPD09003516 or Pd630_LPD02105 or Pd630_LPD00746 or Pd630_LPD120079 or Pd630_LPD0908377 or Pd630_LPD09003489 or Pd630_LPD000049 or Pd630_LPD00747 or Pd630_LPD01750 or Pd630_LPD03711 or Pd630_LPD0905985

4. Pentachlorophenol,NADPH:oxygen oxidoreductase (hydroxylating, dechloronating), EC 1.14.13.50
   2 NADPH + O2 + H+ + PCP <-> H2O + 2 NADP + Cl- + Tetrachlorohydroquinone  (cytosol)